Pathway: Benzoate degradation - Curtobacterium sp. MR_MD2014
KEGG pathway cum00362
Organism: Curtobacterium sp. MR_MD2014 (Prokaryotes > Bacteria > Actinomycetota > Curtobacterium)
Genes are placed on KEGG's reference pathway by orthology. The organism may not use every step.
Class: Metabolism > Xenobiotics biodegradation and metabolism

Reactions
- Cyclohexane-1-carboxylate => trans-4-Hydroxycyclohexanecarboxylate. Cyclohexane-1-carboxylate + 2 Reduced ferredoxin + Oxygen + 2 H+ <=> trans-4-Hydroxycyclohexanecarboxylate + 2 Oxidized ferredoxin + H2O (R13327, EC 1.14.15.40). Catalysed by 3-phenylpropionate/trans-cinnamate dioxygenase ferredoxin reductase component: NI26_01635.
- Catechol => 2-Hydroxymuconate semialdehyde. Catechol + Oxygen <=> 2-Hydroxymuconate semialdehyde (R00816, EC 1.13.11.2). Catalysed by catechol 2,3-dioxygenase: NI26_02770.
- 2-Hydroxymuconate <=> gamma-Oxalocrotonate (R03966, EC 5.3.2.6). Catalysed by 4-oxalocrotonate tautomerase: NI26_13510.
- 3-Oxoadipyl-CoA => Succinyl-CoA + Acetyl-CoA. Succinyl-CoA + Acetyl-CoA <=> CoA + 3-Oxoadipyl-CoA (R00829, EC 2.3.1.16). Catalysed by acetyl-CoA acyltransferase: NI26_07290.
- 3-Oxopimeloyl-CoA => Glutaryl-CoA. 3-Oxopimeloyl-CoA + CoA <=> Glutaryl-CoA + Acetyl-CoA (R05586, EC 2.3.1.16). Catalysed by acetyl-CoA acyltransferase: NI26_07290.
- Glutaryl-CoA => Crotonoyl-CoA. Glutaryl-CoA + Electron-transferring flavoprotein <=> Crotonoyl-CoA + Reduced electron-transferring flavoprotein + CO2 (R02488, EC 1.3.8.6). Catalysed by glutaryl-CoA dehydrogenase: NI26_06090.
- (S)-3-Hydroxybutanoyl-CoA => Acetoacetyl-CoA. (S)-3-Hydroxybutanoyl-CoA + NADP+ <=> Acetoacetyl-CoA + NADPH + H+ (R01976, EC 1.1.1.157). Catalysed by 3-hydroxybutyryl-CoA dehydrogenase: NI26_00135, NI26_09275, NI26_12110.
- Acetoacetyl-CoA => Acetyl-CoA. 2 Acetyl-CoA <=> CoA + Acetoacetyl-CoA (R00238, EC 2.3.1.16). Catalysed by acetyl-CoA acyltransferase: NI26_07290.
- 3-Sulfocatechol => 2-Hydroxymuconate. 3-Sulfocatechol + Oxygen + H2O <=> 2-Hydroxymuconate + Sulfite (R07795, EC 1.13.11.2). Catalysed by catechol 2,3-dioxygenase: NI26_02770.
